Pathway: Mannose type O-glycan biosynthesis - Arthrobacter alpinus R3.8
KEGG pathway aaq00515
Organism: Arthrobacter alpinus R3.8 (Prokaryotes > Bacteria > Actinomycetota > Arthrobacter)
The steps and any description are KEGG's general ones. This genome's genes are matched to them by orthology.
Class: Metabolism > Glycan biosynthesis and metabolism

Reactions
* Dolichyl phosphate D-mannose + [Protein]-L-serine => (Man)1 (Ser/Thr)1. Dolichyl phosphate D-mannose + [Protein]-L-serine <=> Dolichyl phosphate + G13027 (R07620, EC 2.4.1.109). Catalysed by dolichyl-phosphate-mannose-protein mannosyltransferase: AOC05_02650.
